Fatty acid elongation in Dyadobacter fermentans (strain ATCC 700827 / DSM 18053 / NS114)
Subsystem of Path2Models BMID000000140787, a genome-scale metabolic model of Dyadobacter fermentans (strain ATCC 700827 / DSM 18053 / NS114). It holds 14 reactions and 7 genes.
The model assigns no subsystems; reactions are grouped by the KEGG pathway of their KEGG reaction, so a group may be only a fragment of its pathway. Arrows are two-way because the pipeline did not curate directions.

- CoA + 3-oxohexanoyl-CoA ⇌ acetyl-CoA(4-) + butanoyl-CoA in the intracellular. butanoyl-CoA:acetyl-CoA C-butanoyltransferase (EC 2.3.1.155, 2.3.1.16, 2.3.1.9), encoded by Dfer_2430 or Dfer_3553.
- CoA + 3-oxooctanoyl-CoA ⇌ acetyl-CoA(4-) + hexanoyl-CoA in the intracellular. Hexanoyl-CoA:acetyl-CoA C-acyltransferase (EC 2.3.1.155, 2.3.1.16, 2.3.1.9), encoded by Dfer_3553.
- CoA + 3-oxodecanoyl-CoA ⇌ acetyl-CoA(4-) + octanoyl-CoA(4-) in the intracellular. Octanoyl-CoA:acetyl-CoA C-acyltransferase (EC 2.3.1.155, 2.3.1.16, 2.3.1.9), encoded by Dfer_3553.
- CoA + 3-oxolauroyl-CoA ⇌ acetyl-CoA(4-) + decanoyl-CoA in the intracellular. Decanoyl-CoA:acetyl-CoA C-acyltransferase (EC 2.3.1.155, 2.3.1.16, 2.3.1.9), encoded by Dfer_3553.
- CoA + 3-oxotetradecanoyl-CoA ⇌ acetyl-CoA(4-) + lauroyl-CoA(4-) in the intracellular. Lauroyl-CoA:acetyl-CoA C-acyltransferase (EC 2.3.1.155, 2.3.1.16, 2.3.1.9), encoded by Dfer_3553.
- CoA + 3-oxopalmitoyl-CoA(4-) ⇌ acetyl-CoA(4-) + myristoyl-CoA(4-) in the intracellular. myristoyl-CoA:acetylCoA C-myristoyltransferase (EC 2.3.1.155, 2.3.1.16, 2.3.1.9), encoded by Dfer_3553.
- H(+) + NADH(2-) + 3-oxohexanoyl-CoA ⇌ (S)-3-hydroxyhexanoyl-CoA + NAD(+) in the intracellular. (S)-hydroxyhexanoyl-CoA:NAD+ oxidoreductase (EC 1.1.1.211, 1.1.1.35), encoded by Dfer_3526.
- H(+) + NADH(2-) + 3-oxooctanoyl-CoA ⇌ (S)-3-hydroxyoctanoyl-CoA + NAD(+) in the intracellular. (S)-hydroxyoctanoyl-CoA:NAD+ oxidoreductase (EC 1.1.1.211, 1.1.1.35), encoded by Dfer_3526.
- H(+) + NADH(2-) + 3-oxodecanoyl-CoA ⇌ (S)-3-hydroxydecanoyl-CoA + NAD(+) in the intracellular. (S)-hydroxydecanoyl-CoA:NAD+ oxidoreductase (EC 1.1.1.211, 1.1.1.35), encoded by Dfer_3526.
- H2O + trans-dec-2-enoyl-CoA ⇌ (S)-3-hydroxydecanoyl-CoA in the intracellular. (S)-Hydroxydecanoyl-CoA hydro-lyase (EC 4.2.1.17, 4.2.1.74), encoded by MetaCyc_GI24_4255_MONOMER or MetaCyc_GI24_4471_MONOMER.
- H(+) + NADH(2-) + 3-oxolauroyl-CoA ⇌ (S)-3-hydroxylauroyl-CoA + NAD(+) in the intracellular. (S)-3-hydroxydodecanoyl-CoA:NAD+ oxidoreductase (EC 1.1.1.211, 1.1.1.35), encoded by Dfer_3526.
- H(+) + NADH(2-) + 3-oxotetradecanoyl-CoA ⇌ (S)-3-hydroxytetradecanoyl-CoA + NAD(+) in the intracellular. (S)-3-Hydroxytetradecanoyl-CoA:NAD+ oxidoreductase (EC 1.1.1.211, 1.1.1.35), encoded by Dfer_3526.
- H(+) + NADH(2-) + 3-oxopalmitoyl-CoA(4-) ⇌ NAD(+) + (S)-3-hydroxypalmitoyl-CoA in the intracellular. (S)-3-Hydroxyhexadecanoyl-CoA:NAD+ oxidoreductase (EC 1.1.1.211, 1.1.1.35), encoded by Dfer_3526.
- H2O + palmitoyl-CoA ⇌ H(+) + palmitate + CoA in the intracellular. Palmitoyl-CoA hydrolase (EC 3.1.2.2, 3.1.2.22), encoded by Dfer_5710 or Dfer_3249.